A KEGG organism pathway
Organism: Pantoea ananatis AJ13355 (Prokaryotes > Bacteria > Enterobacteria > Pantoea)
Derived from the reference map by orthology, which does not show that the pathway is active here.

## Reaction sequence 1
1. alpha-D-Glucose => alpha-D-Glucose 6-phosphate. ATP + alpha-D-Glucose <=> ADP + alpha-D-Glucose 6-phosphate (R01786, EC 2.7.1.2). Catalysed by glucokinase: glk (PAJ_2028). Alternatively: Polyphosphate + alpha-D-Glucose <=> Polyphosphate + alpha-D-Glucose 6-phosphate (R02189, EC 2.7.1.63). Catalysed by polyphosphate glucokinase: PAJ_p0270.
2. alpha-D-Glucose 6-phosphate <=> D-Fructose 6-phosphate (R13199, EC 5.3.1.9). Catalysed by glucose-6-phosphate isomerase: pgi (PAJ_3406).
3. D-Fructose 6-phosphate => D-Fructose 1,6-bisphosphate. ATP + D-Fructose 6-phosphate <=> ADP + D-Fructose 1,6-bisphosphate (R00756, EC 2.7.1.11). Catalysed by 6-phosphofructokinase 1: pfkA (PAJ_1193), pfkA (PAJ_3087).
4. D-Fructose 1,6-bisphosphate <=> Glycerone phosphate + D-Glyceraldehyde 3-phosphate (R01068, EC 4.1.2.13). Catalysed by fructose-bisphosphate aldolase, class II: fbaA (PAJ_1195), fbaA (PAJ_1681), fbaA (PAJ_2430), fba (PAJ_2609), fbaA (PAJ_2661).
5. Glycerone phosphate <=> D-Glyceraldehyde 3-phosphate. D-Glyceraldehyde 3-phosphate <=> Glycerone phosphate (R01015, EC 5.3.1.1). Catalysed by triosephosphate isomerase (TIM): tpiA (PAJ_3084).
6. D-Glyceraldehyde 3-phosphate <=> 3-Phospho-D-glyceroyl phosphate. D-Glyceraldehyde 3-phosphate + Orthophosphate + NAD+ <=> 3-Phospho-D-glyceroyl phosphate + NADH + H+ (R01061, EC 1.2.1.12). Catalysed by glyceraldehyde 3-phosphate dehydrogenase (phosphorylating): gapA (PAJ_1431).
7. 3-Phospho-D-glyceroyl phosphate <=> 3-Phospho-D-glycerate. ATP + 3-Phospho-D-glycerate <=> ADP + 3-Phospho-D-glyceroyl phosphate (R01512, EC 2.7.2.3). Catalysed by phosphoglycerate kinase: pgk (PAJ_2431).
8. 3-Phospho-D-glycerate <=> 2-Phospho-D-glycerate. 2-Phospho-D-glycerate <=> 3-Phospho-D-glycerate (R01518, EC 5.4.2.11). Catalysed by 2,3-bisphosphoglycerate-dependent phosphoglycerate mutase: gpmA (PAJ_0521), PAJ_2525; 2,3-bisphosphoglycerate-dependent phosphoglycerate mutase: gpmB (PAJ_3785).
9. 2-Phospho-D-glycerate <=> Phosphoenolpyruvate. 2-Phospho-D-glycerate <=> Phosphoenolpyruvate + H2O (R00658, EC 4.2.1.11). Catalysed by enolase 1/2/3: eno (PAJ_2349), PAJ_2526.
10. Phosphoenolpyruvate => Pyruvate. ATP + Pyruvate <=> ADP + Phosphoenolpyruvate (R00200, EC 2.7.1.40). Catalysed by pyruvate kinase: pykF (PAJ_1069), pykA (PAJ_1507).

## Reaction sequence 2
1. Oxaloacetate => Phosphoenolpyruvate. ATP + Oxaloacetate <=> ADP + Phosphoenolpyruvate + CO2 (R00341, EC 4.1.1.49). Catalysed by phosphoenolpyruvate carboxykinase (ATP): pckA (PAJ_2904).
2. Phosphoenolpyruvate <=> 2-Phospho-D-glycerate. Reaction R00658 (eno, PAJ_2526), as in step 9 of reaction sequence 1.
3. 2-Phospho-D-glycerate <=> 3-Phospho-D-glycerate. Reaction R01518 (gpmA, PAJ_2525, gpmB), as in step 8 of reaction sequence 1.
4. 3-Phospho-D-glycerate <=> 3-Phospho-D-glyceroyl phosphate. Reaction R01512 (pgk), as in step 7 of reaction sequence 1.
5. 3-Phospho-D-glyceroyl phosphate <=> D-Glyceraldehyde 3-phosphate. Reaction R01061 (gapA), as in step 6 of reaction sequence 1.
6. D-Glyceraldehyde 3-phosphate <=> Glycerone phosphate. Reaction R01015 (tpiA), as in step 5 of reaction sequence 1.
7. Glycerone phosphate + D-Glyceraldehyde 3-phosphate <=> D-Fructose 1,6-bisphosphate. Reaction R01068 (fbaA, fba), as in step 4 of reaction sequence 1.
8. D-Fructose 1,6-bisphosphate => D-Fructose 6-phosphate. D-Fructose 1,6-bisphosphate + H2O <=> D-Fructose 6-phosphate + Orthophosphate (R00762, EC 3.1.3.11). Catalysed by fructose-1,6-bisphosphatase II: glpX (PAJ_3079); fructose-1,6-bisphosphatase I: fbp (PAJ_2733).

## Reaction sequence 3
1. Pyruvate + Thiamin diphosphate => 2-(alpha-Hydroxyethyl)thiamine diphosphate. Pyruvate + Thiamin diphosphate <=> 2-(alpha-Hydroxyethyl)thiamine diphosphate + CO2 (R00014, EC 1.2.4.1). Catalysed by pyruvate dehydrogenase E1 component: aceE (PAJ_0091).
2. 2-(alpha-Hydroxyethyl)thiamine diphosphate + Enzyme N6-(lipoyl)lysine <=> [Dihydrolipoyllysine-residue acetyltransferase] S-acetyldihydrolipoyllysine + Thiamin diphosphate (R03270, EC 1.2.4.1). Catalysed by pyruvate dehydrogenase E1 component: aceE.
3. [Dihydrolipoyllysine-residue acetyltransferase] S-acetyldihydrolipoyllysine <=> Acetyl-CoA + Enzyme N6-(dihydrolipoyl)lysine. Acetyl-CoA + Enzyme N6-(dihydrolipoyl)lysine <=> CoA + [Dihydrolipoyllysine-residue acetyltransferase] S-acetyldihydrolipoyllysine (R02569, EC 2.3.1.12). Catalysed by pyruvate dehydrogenase E2 component (dihydrolipoyllysine-residue acetyltransferase): aceF (PAJ_0092).
- Alternative to steps 1-3: Pyruvate => Acetyl-CoA. Pyruvate + CoA + NAD+ <=> Acetyl-CoA + CO2 + NADH + H+ (R00209, EC 1.2.1.104). Catalysed by pyruvate dehydrogenase E1 component: aceE; dihydrolipoyl dehydrogenase: lpdA (PAJ_0093); pyruvate dehydrogenase E2 component (dihydrolipoyllysine-residue acetyltransferase): aceF.
4. Enzyme N6-(dihydrolipoyl)lysine <=> Enzyme N6-(lipoyl)lysine. Enzyme N6-(dihydrolipoyl)lysine + NAD+ <=> Enzyme N6-(lipoyl)lysine + NADH + H+ (R07618, EC 1.8.1.4). Catalysed by dihydrolipoyl dehydrogenase: lpdA.

## Further reactions
- alpha-D-Glucose <=> beta-D-Glucose (R01602, EC 5.1.3.3). Catalysed by aldose 1-epimerase: galM (PAJ_0522), yihR (PAJ_2723).
- beta-D-Glucose => beta-D-Glucose 6-phosphate. ATP + beta-D-Glucose <=> ADP + beta-D-Glucose 6-phosphate (R01600, EC 2.7.1.2). Catalysed by glucokinase: glk.
- beta-D-Glucose => beta-D-Glucose 6-phosphate. Polyphosphate + beta-D-Glucose <=> Polyphosphate + beta-D-Glucose 6-phosphate (R02187, EC 2.7.1.63). Catalysed by polyphosphate glucokinase: PAJ_p0270.
- alpha-D-Glucose 6-phosphate <=> beta-D-Glucose 6-phosphate (R02739, EC 5.1.3.15, 5.3.1.9). Catalysed by glucose-6-phosphate 1-epimerase: yeaD (PAJ_1432); glucose-6-phosphate isomerase: pgi.
- alpha-D-Glucose 6-phosphate <=> beta-D-Fructose 6-phosphate (R02740, EC 5.3.1.9). Catalysed by glucose-6-phosphate isomerase: pgi.
- Pyruvate <=> Phosphoenolpyruvate. ATP + Pyruvate + H2O <=> AMP + Phosphoenolpyruvate + Orthophosphate (R00199, EC 2.7.9.2). Catalysed by pyruvate, water dikinase: ppsA (PAJ_1058).
- Acetate => Acetyl-CoA. ATP + Acetate + CoA <=> AMP + Diphosphate + Acetyl-CoA (R00235, EC 6.2.1.1). Catalysed by acetyl-CoA synthetase: acs (PAJ_3452).
- Acetaldehyde <=> Acetate. Acetaldehyde + NAD+ + H2O <=> Acetate + NADH + H+ (R00710, EC 1.2.1.3). Catalysed by aldehyde dehydrogenase (NAD+): aldA (PAJ_1274), betB (PAJ_1717).
- Acetaldehyde <=> Acetate. Acetaldehyde + NADP+ + H2O <=> Acetate + NADPH + H+ (R00711, EC 1.2.1.-). Catalysed by aldehyde dehydrogenase: aldA (PAJ_0310), aldA (PAJ_0902).
- Ethanol <=> Acetaldehyde. Ethanol + NADP+ <=> Acetaldehyde + NADPH + H+ (R00746, EC 1.1.1.2). Catalysed by alcohol/geraniol dehydrogenase (NADP+): yjgB (PAJ_p0120); alcohol dehydrogenase (NADP+): yahK (PAJ_2275), yahK (PAJ_3430).
- Ethanol <=> Acetaldehyde. Ethanol + NAD+ <=> Acetaldehyde + NADH + H+ (R00754, EC 1.1.1.1). Catalysed by alcohol dehydrogenase: PAJ_1939, yphC (PAJ_2283); S-(hydroxymethyl)glutathione dehydrogenase / alcohol dehydrogenase: adhC (PAJ_1841); acetaldehyde dehydrogenase / alcohol dehydrogenase: adhE (PAJ_1411); alcohol dehydrogenase, propanol-preferring: adhP (PAJ_0311).
- D-Glucose 1-phosphate => alpha-D-Glucose. D-Glucose 1-phosphate + H2O <=> alpha-D-Glucose + Orthophosphate (R00947, EC 3.1.3.10). Catalysed by glucose-1-phosphatase: agp (PAJ_0730); glucose-1-phosphatase: yihX (PAJ_3150).
- D-Glucose 1-phosphate <=> alpha-D-Glucose 6-phosphate (R00959, EC 5.4.2.2). Catalysed by phosphoglucomutase: pgm (PAJ_0476).
- D-Glucose => alpha-D-Glucose 6-phosphate. Protein N(pi)-phospho-L-histidine + D-Glucose <=> Protein histidine + alpha-D-Glucose 6-phosphate (R02738, EC 2.7.1.199). Catalysed by sugar PTS system EIIA component: crr (PAJ_2050); glucose PTS system EIICB or EIICBA component: ptsG (PAJ_0837); maltose/glucose PTS system EIICB component: malX (PAJ_1362); glucose PTS system EIICBA or EIICB component: ptsG (PAJ_2583).
- Salicin => Salicin 6-phosphate. Protein N(pi)-phospho-L-histidine + Salicin <=> Protein histidine + Salicin 6-phosphate (R04394, EC 2.7.1.-). Catalysed by beta-glucoside (arbutin/salicin/cellobiose) PTS system EIICB component: ascF (PAJ_p0065); sugar PTS system EIIA component: crr.
- Salicin 6-phosphate => beta-D-Glucose 6-phosphate. Salicin 6-phosphate + H2O <=> Salicyl alcohol + beta-D-Glucose 6-phosphate (R05134, EC 3.2.1.86). Catalysed by 6-phospho-beta-glucosidase: yckE (PAJ_0261), bglB (PAJ_0906), bglA (PAJ_2413), bglA (PAJ_3223), ascB (PAJ_p0066).
- Arbutin => Arbutin 6-phosphate. Protein N(pi)-phospho-L-histidine + Arbutin <=> Protein histidine + Arbutin 6-phosphate (R05132, EC 2.7.1.-). Catalysed by beta-glucoside (arbutin/salicin/cellobiose) PTS system EIICB component: ascF; sugar PTS system EIIA component: crr.
- Arbutin 6-phosphate => beta-D-Glucose 6-phosphate. Arbutin 6-phosphate + H2O <=> Hydroquinone + beta-D-Glucose 6-phosphate (R05133, EC 3.2.1.86). Catalysed by 6-phospho-beta-glucosidase: yckE, bglB, bglA, ascB.
- Ethanol => Acetaldehyde. Ethanol + Ubiquinone <=> Acetaldehyde + Ubiquinol (R09479, EC 1.1.5.5). Catalysed by alcohol dehydrogenase (quinone), cytochrome c subunit: adhB (PAJ_3463).

## Compounds on the reference map, across all species
Pyruvate; Acetyl-CoA; D-Glucose; Acetate; Oxaloacetate; Thiamin diphosphate; Phosphoenolpyruvate; Acetaldehyde; D-Fructose 6-phosphate; D-Glucose 1-phosphate; Glycerone phosphate; D-Glyceraldehyde 3-phosphate; (S)-Lactate; 3-Phospho-D-glycerate; beta-D-Glucose; 3-Phospho-D-glyceroyl phosphate; alpha-D-Glucose; D-Fructose 1,6-bisphosphate; Ethanol; 2-Phospho-D-glycerate; alpha-D-Glucose 6-phosphate; 2,3-Bisphospho-D-glycerate; beta-D-Glucose 6-phosphate; Salicin; 2-(alpha-Hydroxyethyl)thiamine diphosphate; Arbutin; Arbutin 6-phosphate; Salicin 6-phosphate; Enzyme N6-(lipoyl)lysine; Enzyme N6-(dihydrolipoyl)lysine; [Dihydrolipoyllysine-residue acetyltransferase] S-acetyldihydrolipoyllysine

This pathway is Glycolysis / Gluconeogenesis - Pantoea ananatis AJ13355.
KEGG pathway paj00010
Class: Metabolism > Carbohydrate metabolism

Glycolysis is the process of converting glucose into pyruvate and generating small amounts of ATP (energy) and NADH (reducing power). It is a central pathway that produces important precursor metabolites: six-carbon compounds of glucose-6P and fructose-6P and three-carbon compounds of glycerone-P, glyceraldehyde-3P, glycerate-3P, phosphoenolpyruvate, and pyruvate. Acetyl-CoA, another important precursor metabolite, is produced by oxidative decarboxylation of pyruvate. When the enzyme genes of this pathway are examined in completely sequenced genomes, the reaction steps of three-carbon compounds from glycerone-P to pyruvate form a conserved core module, which is found in almost all organisms and which sometimes contains operon structures in bacterial genomes. Gluconeogenesis is a synthesis pathway of glucose from noncarbohydrate precursors. It is essentially a reversal of glycolysis with minor variations of alternative paths.

## Modules complete in this genome
- Glycolysis, core module involving three-carbon compounds (M00002)
- Gluconeogenesis, oxaloacetate => fructose-6P (M00003)
- Glycolysis (Embden-Meyerhof pathway), glucose => pyruvate (M00001)
- Pyruvate oxidation, pyruvate => acetyl-CoA (M00307)

## Related pathways
- Citrate cycle (TCA cycle); Pentose phosphate pathway; Starch and sucrose metabolism; Pyruvate metabolism; Propanoate metabolism; Carbon fixation by Calvin cycle
